homolactic fermentation in an organism or community that the file does not name
Subsystem of soybeangeorge (diCenzo-Lab/011_2023_Soybean_FBA), a genome-scale metabolic model of an organism or community that the file does not name. It holds 22 reactions and 133 genes.
The model file names no subsystems; reactions are grouped by the subsystem or pathway that their identifiers have in BiGG, VMH, KEGG or MetaCyc, so a group may be only a fragment of its pathway.

1. 2-Phospho-D-glycerate hydro-lyase
   2-phospho-D-glycerate <-> H2O + phosphoenolpyruvate  (cytosol)
   Genes: GN7V-67025 or GN7V-44854 or GN7V-46590 or GN7V-47221 or GN7V-49356 or GN7V-49637 or GN7V-50400 or GN7V-51954 or GN7V-52425 or GN7V-54890 or GN7V-55581 or GN7V-62851 or GN7V-64362

2. ATP:pyruvate O2-phosphotransferase
   H+ + ADP + phosphoenolpyruvate -> pyruvate + ATP  (cytosol)
   Genes: GN7V-61371 or GN7V-45782 or GN7V-57101 or GN7V-60279 or GN7V-62821 or GN7V-56812 or GN7V-44387 or GN7V-55915 or GN7V-61721 or GN7V-49766 or GN7V-59270 or GN7V-43480 or GN7V-49119 or GN7V-61073 or GN7V-53913 or GN7V-48333 or GN7V-42312 or GN7V-60240 or GN7V-54240 or GN7V-53932 or GN7V-44234 or GN7V-47703 or GN7V-59698 or GN7V-47290 or GN7V-62456 or GN7V-41536 or GN7V-53109 or GN7V-52693 or GN7V-46462 or GN7V-66392 or GN7V-66640

3. (S)-Lactate:NAD+ oxidoreductase
   H+ + NADH + pyruvate -> NAD c + (S)-lactate  (cytosol)
   Genes: GN7V-41635 or GN7V-44772 or GN7V-56438 or GN7V-64268

4. D-Glyceraldehyde-3-phosphate:NAD+ oxidoreductase(phosphorylating)
   NAD c + D-glyceraldehyde 3-phosphate + phosphate <-> H+ + NADH + 1,3-bisphospho-D-glycerate  (cytosol)
   Genes: GN7V-46171 or GN7V-44444 or GN7V-54075 or GN7V-57445 or GN7V-53553 or GN7V-66521 or GN7V-45370 or GN7V-47655 or GN7V-49632 or GN7V-51082 or GN7V-51273 or GN7V-56340 or GN7V-58526 or GN7V-58711 or GN7V-59014 or GN7V-60975

5. ATP:3-phospho-D-glycerate 1-phosphotransferase
   3-phospho-D-glycerate + ATP <-> ADP + 1,3-bisphospho-D-glycerate  (cytosol)
   Genes: GN7V-41144 or GN7V-48188 or GN7V-48876 or GN7V-51855 or GN7V-54103 or GN7V-62886

6. 2-Phospho-D-glycerate hydro-lyase
   2-phospho-D-glycerate <-> H2O + phosphoenolpyruvate  (plastid)
   Genes: GN7V-67025 or GN7V-44854 or GN7V-46590 or GN7V-47221 or GN7V-49356 or GN7V-49637 or GN7V-50400 or GN7V-51954 or GN7V-52425 or GN7V-54890 or GN7V-55581 or GN7V-62851 or GN7V-64362

7. ATP:pyruvate O2-phosphotransferase
   H+ + phosphoenolpyruvate + ADP -> ATP + PYRUVATE p  (plastid)
   Genes: GN7V-61371 or GN7V-45782 or GN7V-57101 or GN7V-60279 or GN7V-62821 or GN7V-56812 or GN7V-44387 or GN7V-55915 or GN7V-61721 or GN7V-49766 or GN7V-59270 or GN7V-43480 or GN7V-49119 or GN7V-61073 or GN7V-53913 or GN7V-48333 or GN7V-42312 or GN7V-60240 or GN7V-54240 or GN7V-53932 or GN7V-44234 or GN7V-47703 or GN7V-59698 or GN7V-47290 or GN7V-62456 or GN7V-41536 or GN7V-53109 or GN7V-52693 or GN7V-46462 or GN7V-66392 or GN7V-66640

8. 2-Phospho-D-glycerate 2,3-phosphomutase
   2-phospho-D-glycerate <-> 3-phospho-D-glycerate  (cytosol)
   Genes: GN7V-41742 or GN7V-62483 or GN7V-45448

9. 2-Phospho-D-glycerate 2,3-phosphomutase
   2-phospho-D-glycerate <-> 3-phospho-D-glycerate  (cytosol)
   Genes: GN7V-53740 or GN7V-64313 or GN7V-57453 or GN7V-52938 or GN7V-59827 or GN7V-47764 or GN7V-47034 or GN7V-62483 or GN7V-41742 or GN7V-64842 or GN7V-66208

10. 2-Phospho-D-glycerate 2,3-phosphomutase
   2-phospho-D-glycerate <-> 3-phospho-D-glycerate  (plastid)
   Genes: GN7V-41742 or GN7V-62483 or GN7V-45448

11. ATP:3-phospho-D-glycerate 1-phosphotransferase
   ATP + 3-phospho-D-glycerate <-> 1,3-bisphospho-D-glycerate + ADP  (plastid)
   Genes: GN7V-41144 or GN7V-48188 or GN7V-48876 or GN7V-51855 or GN7V-54103 or GN7V-62886

12. D-Glyceraldehyde-3-phosphate:NAD+ oxidoreductase(phosphorylating)
   D-glyceraldehyde 3-phosphate + phosphate + NAD+ <-> H+ + 1,3-bisphospho-D-glycerate + NADH  (plastid)
   Genes: GN7V-46171 or GN7V-44444 or GN7V-54075 or GN7V-57445 or GN7V-53553 or GN7V-66521 or GN7V-45370 or GN7V-47655 or GN7V-49632 or GN7V-51082 or GN7V-51273 or GN7V-56340 or GN7V-58526 or GN7V-58711 or GN7V-59014 or GN7V-60975

13. ATP:D-glucose 6-phosphotransferase
   β-D-glucose + ATP -> H+ + ADP + β-D-glucose 6-phosphate  (cytosol)
   Genes: GN7V-64116 or GN7V-49301

14. glucose-6-phosphate isomerase
   β-D-glucose 6-phosphate <-> β-D-fructofuranose 6-phosphate  (cytosol)
   Genes: GN7V-56508 or GN7V-49500 or GN7V-43227 or GN7V-59974 or GN7V-47550

15. 6-phosphofructokinase
   ATP + β-D-fructofuranose 6-phosphate -> H+ + ADP + fructose 1,6-bisphosphate  (cytosol)
   Genes: GN7V-65207 or GN7V-65792 or GN7V-66059 or GN7V-66538 or GN7V-66593 or GN7V-66703 or GN7V-42242 or GN7V-44356 or GN7V-45920 or GN7V-46025 or GN7V-46497 or GN7V-46717 or GN7V-47824 or GN7V-48632 or GN7V-50393 or GN7V-52061 or GN7V-52451 or GN7V-52576 or GN7V-52637 or GN7V-55844 or GN7V-56956 or GN7V-58595 or GN7V-62507

16. 1,6-Diphosphofructose aldolase
   fructose 1,6-bisphosphate <-> dihydroxyacetone phosphate + D-glyceraldehyde 3-phosphate  (cytosol)
   Genes: GN7V-64230 or GN7V-58287 or GN7V-51992 or GN7V-61737 or GN7V-51502 or GN7V-56214 or GN7V-58257 or GN7V-50120 or GN7V-55582 or GN7V-48939 or GN7V-48629 or GN7V-52776 or GN7V-44396 or GN7V-52823 or GN7V-40724

17. D-Glyceraldehyde-3-phosphate ketol-isomerase
   D-glyceraldehyde 3-phosphate <-> dihydroxyacetone phosphate  (cytosol)
   Genes: GN7V-41195 or GN7V-43566 or GN7V-43698 or GN7V-44268 or GN7V-44948 or GN7V-49009

18. ATP:D-glucose 6-phosphotransferase
   ATP + GLC p -> H+ + ADP + β-D-glucose 6-phosphate  (plastid)
   Genes: GN7V-64116 or GN7V-49301

19. glucose-6-phosphate isomerase
   β-D-glucose 6-phosphate <-> β-D-fructofuranose 6-phosphate  (plastid)
   Genes: GN7V-56508 or GN7V-49500 or GN7V-43227 or GN7V-59974 or GN7V-47550

20. 6-phosphofructokinase
   ATP + β-D-fructofuranose 6-phosphate -> H+ + ADP + fructose 1,6-bisphosphate  (plastid)
   Genes: GN7V-65207 or GN7V-65792 or GN7V-66059 or GN7V-66538 or GN7V-66593 or GN7V-66703 or GN7V-42242 or GN7V-44356 or GN7V-45920 or GN7V-46025 or GN7V-46497 or GN7V-46717 or GN7V-47824 or GN7V-48632 or GN7V-50393 or GN7V-52061 or GN7V-52451 or GN7V-52576 or GN7V-52637 or GN7V-55844 or GN7V-56956 or GN7V-58595 or GN7V-62507

21. 1,6-Diphosphofructose aldolase
   fructose 1,6-bisphosphate <-> D-glyceraldehyde 3-phosphate + dihydroxyacetone phosphate  (plastid)
   Genes: GN7V-64230 or GN7V-58287 or GN7V-51992 or GN7V-61737 or GN7V-51502 or GN7V-56214 or GN7V-58257 or GN7V-50120 or GN7V-55582 or GN7V-48939 or GN7V-48629 or GN7V-52776 or GN7V-44396 or GN7V-52823 or GN7V-40724

22. D-Glyceraldehyde-3-phosphate ketol-isomerase
   D-glyceraldehyde 3-phosphate <-> dihydroxyacetone phosphate  (plastid)
   Genes: GN7V-41195 or GN7V-43566 or GN7V-43698 or GN7V-44268 or GN7V-44948 or GN7V-49009